Pathway: Biosynthesis of secondary metabolites - Deinococcus maricopensis (part 3 of 3)
KEGG pathway dmr01110
Organism: Deinococcus maricopensis (Prokaryotes > Bacteria > Deinococcota > Deinococcus)
The steps and any description are KEGG's general ones. This genome's genes are matched to them by orthology.

Further reactions
- Phosphatidate <=> 1-Acyl-sn-glycerol 3-phosphate. Phosphatidate + CoA <=> 1-Acyl-sn-glycerol 3-phosphate + Acyl-CoA (R02241, EC 2.3.1.51). Catalysed by 1-acyl-sn-glycerol-3-phosphate acyltransferase: Deima_3195, Deima_3263.
- ADP <=> ATP. ATP + NDP <=> ADP + Nucleoside triphosphate (R00331, EC 2.7.4.6). Catalysed by nucleoside-diphosphate kinase: Deima_3075.
- L-Glutamate 5-semialdehyde <=> L-Glutamyl 5-phosphate. L-Glutamate 5-semialdehyde + Orthophosphate + NADP+ <=> L-Glutamyl 5-phosphate + NADPH + H+ (R03313, EC 1.2.1.41). Catalysed by glutamate-5-semialdehyde dehydrogenase: Deima_2365.
- N-Acetyl-L-glutamate 5-semialdehyde <=> N-Acetyl-L-glutamate 5-phosphate. N-Acetyl-L-glutamate 5-semialdehyde + Orthophosphate + NADP+ <=> N-Acetyl-L-glutamate 5-phosphate + NADPH + H+ (R03443, EC 1.2.1.38). Catalysed by N-acetyl-gamma-glutamyl-phosphate reductase: Deima_2686.
- sn-Glycerol 3-phosphate <=> Glycerone phosphate. sn-Glycerol 3-phosphate + NAD+ <=> Glycerone phosphate + NADH + H+ (R00842, EC 1.1.1.94). Catalysed by glycerol-3-phosphate dehydrogenase (NAD(P)+): Deima_0575.
- sn-Glycerol 3-phosphate <=> Glycerone phosphate. sn-Glycerol 3-phosphate + NADP+ <=> Glycerone phosphate + NADPH + H+ (R00844, EC 1.1.1.94). Catalysed by glycerol-3-phosphate dehydrogenase (NAD(P)+): Deima_0575.
- sn-Glycerol 3-phosphate <=> Glycerone phosphate. sn-Glycerol 3-phosphate + FAD <=> Glycerone phosphate + FADH2 (R00848, EC 1.1.5.3). Catalysed by glycerol-3-phosphate dehydrogenase: Deima_0677, Deima_3128.
- sn-Glycerol 3-phosphate <=> 1-Acyl-sn-glycerol 3-phosphate. Acyl phosphate + sn-Glycerol 3-phosphate <=> 1-Acyl-sn-glycerol 3-phosphate + Orthophosphate (R12241, EC 2.3.1.275). Catalysed by acyl phosphate:glycerol-3-phosphate acyltransferase: Deima_1045, Deima_2679.
- D-Ribulose 5-phosphate <=> D-Xylulose 5-phosphate (R01529, EC 5.1.3.1). Catalysed by ribulose-phosphate 3-epimerase: Deima_2362.
- 2-Polyprenyl-6-methoxy-1,4-benzoquinone <=> 2-Polyprenyl-3-methyl-6-methoxy-1,4-benzoquinone. 2-Polyprenyl-6-methoxy-1,4-benzoquinone + S-Adenosyl-L-methionine <=> 2-Polyprenyl-3-methyl-6-methoxy-1,4-benzoquinone + S-Adenosyl-L-homocysteine (R08774). Catalysed by demethylmenaquinone methyltransferase / 2-methoxy-6-polyprenyl-1,4-benzoquinol methylase: Deima_2856.
- D-Fructose 6-phosphate <=> D-Fructose 1,6-bisphosphate. ATP + D-Fructose 6-phosphate <=> ADP + D-Fructose 1,6-bisphosphate (R00756, EC 2.7.1.11). Catalysed by 6-phosphofructokinase 1: Deima_0485.
- D-Fructose 1,6-bisphosphate <=> Glycerone phosphate + D-Glyceraldehyde 3-phosphate (R01068, EC 4.1.2.13). Catalysed by fructose-bisphosphate aldolase, class II: Deima_0047.
- D-Glyceraldehyde 3-phosphate <=> Glycerone phosphate (R01015, EC 5.3.1.1). Catalysed by triosephosphate isomerase (TIM): Deima_1818.
- D-Glyceraldehyde 3-phosphate <=> 3-Phospho-D-glyceroyl phosphate. D-Glyceraldehyde 3-phosphate + Orthophosphate + NAD+ <=> 3-Phospho-D-glyceroyl phosphate + NADH + H+ (R01061, EC 1.2.1.12). Catalysed by glyceraldehyde 3-phosphate dehydrogenase (phosphorylating): Deima_1820.
- D-Glyceraldehyde 3-phosphate + D-Fructose 6-phosphate <=> D-Erythrose 4-phosphate + D-Xylulose 5-phosphate. D-Fructose 6-phosphate + D-Glyceraldehyde 3-phosphate <=> D-Erythrose 4-phosphate + D-Xylulose 5-phosphate (R01067, EC 2.2.1.1). Catalysed by transketolase: Deima_0530.
- D-Glyceraldehyde 3-phosphate + Sedoheptulose 7-phosphate <=> D-Xylulose 5-phosphate + D-Ribose 5-phosphate. Sedoheptulose 7-phosphate + D-Glyceraldehyde 3-phosphate <=> D-Ribose 5-phosphate + D-Xylulose 5-phosphate (R01641, EC 2.2.1.1). Catalysed by transketolase: Deima_0530.
- D-Ribose 5-phosphate <=> 5-Phospho-alpha-D-ribose 1-diphosphate. ATP + D-Ribose 5-phosphate <=> AMP + 5-Phospho-alpha-D-ribose 1-diphosphate (R01049, EC 2.7.6.1). Catalysed by ribose-phosphate pyrophosphokinase: Deima_2275.
- D-Ribose 5-phosphate <=> D-Ribulose 5-phosphate (R01056, EC 5.3.1.6). Catalysed by ribose 5-phosphate isomerase A: Deima_2367.
- D-Glyceraldehyde 3-phosphate + Sedoheptulose 7-phosphate <=> D-Erythrose 4-phosphate + D-Fructose 6-phosphate. Sedoheptulose 7-phosphate + D-Glyceraldehyde 3-phosphate <=> D-Erythrose 4-phosphate + D-Fructose 6-phosphate (R08575, EC 2.2.1.2). Catalysed by transaldolase: Deima_1812.
- D-Fructose 6-phosphate <=> D-Fructose 1,6-bisphosphate. D-Fructose 1,6-bisphosphate + H2O <=> D-Fructose 6-phosphate + Orthophosphate (R00762, EC 3.1.3.11). Catalysed by fructose-1,6-bisphosphatase II: Deima_1391.
- L-2-Aminoadipate <=> 2-Oxoadipate. L-2-Aminoadipate + 2-Oxoglutarate <=> 2-Oxoadipate + L-Glutamate (R01939, EC 2.6.1.39). Catalysed by 2-aminoadipate transaminase: Deima_0046.
- 2-Oxoadipate <=> Glutaryl-CoA. 2-Oxoadipate + CoA + NAD+ <=> Glutaryl-CoA + CO2 + NADH + H+ (R01933, EC 1.2.1.-). Catalysed by dihydrolipoyl dehydrogenase: Deima_0504, Deima_2793; 2-oxoglutarate dehydrogenase E2 component (dihydrolipoamide succinyltransferase): Deima_2790.
- Glutaryl-CoA <=> Crotonoyl-CoA. Glutaryl-CoA + Electron-transferring flavoprotein <=> Crotonoyl-CoA + Reduced electron-transferring flavoprotein + CO2 (R02488, EC 1.3.8.6). Catalysed by glutaryl-CoA dehydrogenase: Deima_3076.
- Indole <=> L-Tryptophan. L-Serine + Indole <=> L-Tryptophan + H2O (R00674, EC 4.2.1.20). Catalysed by tryptophan synthase alpha chain: Deima_1849; tryptophan synthase beta chain: Deima_1850.
- S-Adenosyl-L-methionine <=> S-Adenosylmethioninamine. S-Adenosyl-L-methionine + H+ <=> S-Adenosylmethioninamine + CO2 (R00178, EC 4.1.1.50). Catalysed by S-adenosylmethionine decarboxylase: Deima_1303.
- L-Arginine <=> Urea + L-Ornithine. L-Arginine + H2O <=> L-Ornithine + Urea (R00551, EC 3.5.3.1). Catalysed by arginase: Deima_0562.
- L-Arginine <=> Agmatine. L-Arginine <=> Agmatine + CO2 (R00566, EC 4.1.1.19). Catalysed by arginine decarboxylase: Deima_1234.
- Agmatine <=> Putrescine. Agmatine + H2O <=> Putrescine + Urea (R01157, EC 3.5.3.11). Catalysed by agmatinase: Deima_0514.
- Agmatine <=> N-Carbamoylputrescine. Agmatine + H2O <=> N-Carbamoylputrescine + Ammonia (R01416, EC 3.5.3.12). Catalysed by agmatine deiminase: Deima_1020.
- Agmatine <=> N1-[(S)-3-amino-3-carboxypropyl]agmatine. N1-[(S)-3-amino-3-carboxypropyl]agmatine + NADP+ + H2O <=> Agmatine + L-Aspartate 4-semialdehyde + NADPH + H+ (R13291, EC 1.5.1.55). Catalysed by carboxyaminopropylagmatine dehydrogenase: Deima_0908.
- Prephenate <=> 3-(4-Hydroxyphenyl)pyruvate. Prephenate + NAD+ <=> 3-(4-Hydroxyphenyl)pyruvate + CO2 + NADH + H+ (R01728, EC 1.3.1.12). Catalysed by prephenate dehydrogenase: Deima_1963.
- Isocitrate <=> Oxalosuccinate. Isocitrate + NADP+ <=> Oxalosuccinate + NADPH + H+ (R01899, EC 1.1.1.42). Catalysed by isocitrate dehydrogenase: Deima_1499.
- Oxalosuccinate <=> 2-Oxoglutarate. Oxalosuccinate <=> 2-Oxoglutarate + CO2 (R00268, EC 1.1.1.42). Catalysed by isocitrate dehydrogenase: Deima_1499.
- (S)-Malate <=> Fumarate. (S)-Malate <=> Fumarate + H2O (R01082, EC 4.2.1.2). Catalysed by fumarate hydratase, class II: Deima_0672.
- D-Glucose 1-phosphate <=> alpha-D-Glucose 6-phosphate (R00959, EC 5.4.2.2). Catalysed by phosphoglucomutase: Deima_1394.
- alpha-D-Glucose 6-phosphate <=> beta-D-Glucose 6-phosphate (R02739, EC 5.3.1.9). Catalysed by glucose-6-phosphate isomerase: Deima_2445.
- beta-D-Glucose 6-phosphate <=> D-Glucono-1,5-lactone 6-phosphate. beta-D-Glucose 6-phosphate + NADP+ <=> D-Glucono-1,5-lactone 6-phosphate + NADPH + H+ (R02736, EC 1.1.1.363, 1.1.1.49). Catalysed by glucose-6-phosphate 1-dehydrogenase: Deima_2379.
- D-Glucono-1,5-lactone 6-phosphate <=> 6-Phospho-D-gluconate. D-Glucono-1,5-lactone 6-phosphate + H2O <=> 6-Phospho-D-gluconate (R02035, EC 3.1.1.31). Catalysed by 6-phosphogluconolactonase: Deima_2381.
- 6-Phospho-D-gluconate <=> D-Ribulose 5-phosphate. 6-Phospho-D-gluconate + NADP+ <=> D-Ribulose 5-phosphate + CO2 + NADPH + H+ (R01528, EC 1.1.1.44). Catalysed by 6-phosphogluconate dehydrogenase: Deima_2378.
- 6-Phospho-D-gluconate <=> D-Ribulose 5-phosphate. 6-Phospho-D-gluconate + NAD+ <=> D-Ribulose 5-phosphate + CO2 + NADH + H+ (R10221, EC 1.1.1.343). Catalysed by 6-phosphogluconate dehydrogenase: Deima_2378.
- beta-D-Glucose 6-phosphate <=> D-Glucono-1,5-lactone 6-phosphate. beta-D-Glucose 6-phosphate + NAD+ <=> D-Glucono-1,5-lactone 6-phosphate + NADH + H+ (R10907, EC 1.1.1.363). Catalysed by glucose-6-phosphate 1-dehydrogenase: Deima_2379.
- alpha-D-Glucose 6-phosphate <=> beta-D-Fructose 6-phosphate (R02740, EC 5.3.1.9). Catalysed by glucose-6-phosphate isomerase: Deima_2445.
- alpha-D-Glucose 6-phosphate <=> D-Fructose 6-phosphate (R13199, EC 5.3.1.9). Catalysed by glucose-6-phosphate isomerase: Deima_2445.
- D-Glucose 1-phosphate <=> D-Glucose 6-phosphate (R08639, EC 5.4.2.2). Catalysed by phosphoglucomutase: Deima_1394.
- D-Glucose 6-phosphate <=> D-Glucose. ATP + D-Glucose <=> ADP + D-Glucose 6-phosphate (R00299, EC 2.7.1.2). Catalysed by glucokinase: Deima_2984.
- D-Gluconic acid <=> 6-Phospho-D-gluconate. ATP + D-Gluconic acid <=> ADP + 6-Phospho-D-gluconate (R01737, EC 2.7.1.12). Catalysed by gluconokinase: Deima_0913.
- D-Glucose 6-phosphate <=> D-Fructose 6-phosphate (R00771, EC 5.3.1.9). Catalysed by glucose-6-phosphate isomerase: Deima_2445.
- 1D-myo-Inositol 3-phosphate <=> myo-Inositol. 1D-myo-Inositol 3-phosphate + H2O <=> myo-Inositol + Orthophosphate (R01187, EC 3.1.3.25). Catalysed by myo-inositol-1(or 4)-monophosphatase: Deima_1685, Deima_2605.
- Starch <=> D-Glucose 1-phosphate. Starch + Orthophosphate <=> Amylose + D-Glucose 1-phosphate (R02111, EC 2.4.1.1). Catalysed by glycogen phosphorylase: Deima_2215; 4-alpha-glucanotransferase: Deima_1678; pullulanase: Deima_2740.
- Starch <=> Maltose + Dextrin. Starch <=> Dextrin + Maltose (R02112, EC 3.2.1.1, 3.2.1.133). Catalysed by cyclomaltodextrinase / maltogenic alpha-amylase / neopullulanase: Deima_2103; maltose alpha-D-glucosyltransferase / alpha-amylase: Deima_1802.
- Maltodextrin <=> Maltose. Maltodextrin + H2O <=> Maltose (R11262, EC 3.2.1.1, 3.2.1.133). Catalysed by cyclomaltodextrinase / maltogenic alpha-amylase / neopullulanase: Deima_2103; maltose alpha-D-glucosyltransferase / alpha-amylase: Deima_1802.
- L-Homoserine <=> O-Succinyl-L-homoserine. Succinyl-CoA + L-Homoserine <=> CoA + O-Succinyl-L-homoserine (R01777, EC 2.3.1.46). Catalysed by homoserine O-acetyltransferase/O-succinyltransferase: Deima_1892, Deima_2543.
- Succinate <=> Succinyl-CoA. ATP + Succinate + CoA <=> ADP + Orthophosphate + Succinyl-CoA (R00405, EC 6.2.1.5). Catalysed by succinyl-CoA synthetase alpha subunit: Deima_2000; succinyl-CoA synthetase beta subunit: Deima_1999.
- Succinate <=> Fumarate. Quinone + Succinate <=> Hydroquinone + Fumarate (R02164, EC 1.3.5.1). Catalysed by succinate dehydrogenase flavoprotein subunit: Deima_1300; succinate dehydrogenase iron-sulfur subunit: Deima_1299; succinate dehydrogenase cytochrome b subunit: Deima_1302; succinate dehydrogenase membrane anchor subunit: Deima_1301.
- L-Threonine <=> Glycine. L-Threonine <=> Glycine + Acetaldehyde (R00751, EC 4.1.2.48). Catalysed by threonine aldolase: Deima_2675.
- L-Threonine <=> 2-Oxobutanoate. L-Threonine <=> 2-Oxobutanoate + Ammonia (R00996, EC 4.3.1.19). Catalysed by threonine dehydratase: Deima_3102.
- Penicillin <=> 6-Aminopenicillanate. Penicillin + H2O <=> Carboxylate + 6-Aminopenicillanate (R02170, EC 3.5.1.11). Catalysed by penicillin G amidase: Deima_3282.
- Penicillin <=> Penicilloic acid. Penicillin + H2O <=> Penicilloic acid (R06363, EC 3.5.2.6). Catalysed by beta-lactamase class A: Deima_1087, Deima_1683.
- Aminofructose 6-phosphate <=> Iminoerythrose 4-phosphate. Aminofructose 6-phosphate + D-Ribose 5-phosphate <=> Iminoerythrose 4-phosphate + Sedoheptulose 7-phosphate (R06590, EC 2.2.1.1). Catalysed by transketolase: Deima_0530.
- AMP <=> ADP. ATP + AMP <=> 2 ADP (R00127, EC 2.7.4.3). Catalysed by adenylate kinase: Deima_2919.
- IMP <=> 1-(5'-Phosphoribosyl)-5-formamido-4-imidazolecarboxamide. IMP + H2O <=> 1-(5'-Phosphoribosyl)-5-formamido-4-imidazolecarboxamide (R01127, EC 3.5.4.10). Catalysed by phosphoribosylaminoimidazolecarboxamide formyltransferase / IMP cyclohydrolase: Deima_1904.
- IMP <=> Xanthosine 5'-phosphate. IMP + NAD+ + H2O <=> Xanthosine 5'-phosphate + NADH + H+ (R01130, EC 1.1.1.205). Catalysed by IMP dehydrogenase: Deima_1277.
- Xanthosine 5'-phosphate <=> Xanthine. Xanthosine 5'-phosphate + Diphosphate <=> Xanthine + 5-Phospho-alpha-D-ribose 1-diphosphate (R02142, EC 2.4.2.8). Catalysed by hypoxanthine phosphoribosyltransferase: Deima_1745.
- Xanthosine 5'-phosphate <=> Xanthosine. Xanthosine 5'-phosphate + H2O <=> Xanthosine + Orthophosphate (R02719, EC 3.1.3.5). Catalysed by 5'-nucleotidase: Deima_2551; 5'/3'-nucleotidase: Deima_2962; 5'-nucleotidase / UDP-sugar diphosphatase: Deima_1160.
- Xanthosine <=> Xanthine. Xanthosine + Orthophosphate <=> Xanthine + alpha-D-Ribose 1-phosphate (R02297, EC 2.4.2.1). Catalysed by purine-nucleoside phosphorylase: Deima_1773, Deima_1956.
- L-Asparagine <=> L-Aspartate. L-Asparagine + H2O <=> L-Aspartate + Ammonia (R00485, EC 3.5.1.1). Catalysed by L-asparaginase: Deima_0010; L-asparaginase / beta-aspartyl-peptidase: Deima_1716, Deima_3133.
- Sulfate <=> Adenylyl sulfate. ATP + Sulfate <=> Diphosphate + Adenylyl sulfate (R00529, EC 2.7.7.4). Catalysed by sulfate adenylyltransferase: Deima_1934.
- L-Asparagine <=> L-Aspartate. ATP + L-Aspartate + L-Glutamine + H2O <=> AMP + Diphosphate + L-Asparagine + L-Glutamate (R00578, EC 6.3.5.4). Catalysed by asparagine synthase (glutamine-hydrolysing): Deima_0157.
- (S)-Lactate <=> Pyruvate. (S)-Lactate + NAD+ <=> Pyruvate + NADH + H+ (R00703, EC 1.1.1.27). Catalysed by L-lactate dehydrogenase: Deima_3081.
- 5-Phosphoribosylamine <=> 5-Phospho-alpha-D-ribose 1-diphosphate. 5-Phosphoribosylamine + Diphosphate + L-Glutamate <=> L-Glutamine + 5-Phospho-alpha-D-ribose 1-diphosphate + H2O (R01072, EC 2.4.2.14). Catalysed by amidophosphoribosyltransferase: Deima_2780.
- L-Leucine <=> 4-Methyl-2-oxopentanoate. L-Leucine + H2O + NAD+ <=> 4-Methyl-2-oxopentanoate + Ammonia + NADH + H+ (R01088, EC 1.4.1.9). Catalysed by leucine dehydrogenase: Deima_0460.
- L-Leucine <=> 4-Methyl-2-oxopentanoate. L-Leucine + 2-Oxoglutarate <=> 4-Methyl-2-oxopentanoate + L-Glutamate (R01090, EC 2.6.1.42). Catalysed by branched-chain amino acid aminotransferase: Deima_0375.
- Butanoyl-CoA <=> Crotonoyl-CoA. Butanoyl-CoA + FAD <=> FADH2 + Crotonoyl-CoA (R01175, EC 1.3.8.7). Catalysed by acyl-CoA dehydrogenase: Deima_1219, Deima_2549.
- alpha-D-Glucose <=> beta-D-Glucose (R01602, EC 5.1.3.3). Catalysed by aldose 1-epimerase: Deima_1138, Deima_2548.
- beta-D-Glucose <=> beta-D-Glucose 6-phosphate. ATP + beta-D-Glucose <=> ADP + beta-D-Glucose 6-phosphate (R01600, EC 2.7.1.2). Catalysed by glucokinase: Deima_2984.
- beta-D-Glucose <=> beta-D-Glucose 6-phosphate. Polyphosphate + beta-D-Glucose <=> Polyphosphate + beta-D-Glucose 6-phosphate (R02187, EC 2.7.1.63). Catalysed by polyphosphate glucokinase: Deima_2807.
- Apo-[acyl-carrier protein] <=> Acyl-carrier protein. CoA + Apo-[acyl-carrier protein] <=> Adenosine 3',5'-bisphosphate + Acyl-carrier protein (R01625, EC 2.7.8.7). Catalysed by holo-[acyl-carrier protein] synthase: Deima_1244.
- alpha-D-Glucose <=> alpha-D-Glucose 6-phosphate. ATP + alpha-D-Glucose <=> ADP + alpha-D-Glucose 6-phosphate (R01786, EC 2.7.1.2). Catalysed by glucokinase: Deima_2984.
- Homoisocitrate <=> 2-Oxoadipate. Homoisocitrate + NAD+ <=> 2-Oxoadipate + CO2 + NADH + H+ (R01934, EC 1.1.1.87). Catalysed by homoisocitrate dehydrogenase: Deima_1545.
- alpha-D-Glucose <=> alpha-D-Glucose 6-phosphate. Polyphosphate + alpha-D-Glucose <=> Polyphosphate + alpha-D-Glucose 6-phosphate (R02189, EC 2.7.1.63). Catalysed by polyphosphate glucokinase: Deima_2807.
- Prunasin <=> Mandelonitrile. Prunasin + H2O <=> Mandelonitrile + D-Glucose (R02558, EC 3.2.1.21). Catalysed by beta-glucosidase: Deima_0240; beta-glucosidase: Deima_1899.
- Prunasin <=> Amygdalin. Prunasin + D-Glucose <=> Amygdalin + H2O (R02985, EC 3.2.1.21). Catalysed by beta-glucosidase: Deima_0240; beta-glucosidase: Deima_1899.
- (S)-3-Hydroxybutanoyl-CoA <=> Crotonoyl-CoA. (S)-3-Hydroxybutanoyl-CoA <=> Crotonoyl-CoA + H2O (R03026, EC 4.2.1.150, 4.2.1.17). Catalysed by enoyl-CoA hydratase: Deima_2626; short-chain-enoyl-CoA hydratase: Deima_1774.
- (S)-2-Methylbutanoyl-CoA <=> 2-Methylbut-2-enoyl-CoA. (S)-2-Methylbutanoyl-CoA + Acceptor <=> 2-Methylbut-2-enoyl-CoA + Reduced acceptor (R03172, EC 1.3.8.7). Catalysed by acyl-CoA dehydrogenase: Deima_1219, Deima_2549.
- Links (S)-2-Methylbutanoyl-CoA and CoA. (S)-2-Methylbutanoyl-CoA + Enzyme N6-(dihydrolipoyl)lysine <=> CoA + [Dihydrolipoyllysine-residue (2-methylpropanoyl)transferase] S-(2-methylbutanoyl)dihydrolipoyllysine (R03174, EC 2.3.1.168). Catalysed by 2-oxoisovalerate dehydrogenase E2 component (dihydrolipoyl transacylase): Deima_0502.
- (S,S)-Butane-2,3-diol <=> (S)-Acetoin. (S,S)-Butane-2,3-diol + NAD+ <=> (S)-Acetoin + NADH + H+ (R03707, EC 1.1.1.76). Catalysed by meso-butanediol dehydrogenase / (S,S)-butanediol dehydrogenase / diacetyl reductase: Deima_0918.
- 5-Phosphoribosylamine <=> 5'-Phosphoribosylglycinamide. ATP + 5-Phosphoribosylamine + Glycine <=> ADP + Orthophosphate + 5'-Phosphoribosylglycinamide (R04144, EC 6.3.4.13). Catalysed by phosphoribosylamine---glycine ligase: Deima_2047.
- 5'-Phosphoribosylglycinamide <=> 5'-Phosphoribosyl-N-formylglycinamide. 10-Formyltetrahydrofolate + 5'-Phosphoribosylglycinamide <=> Tetrahydrofolate + 5'-Phosphoribosyl-N-formylglycinamide (R04325, EC 2.1.2.2). Catalysed by phosphoribosylglycinamide formyltransferase 1: Deima_2048.
- 5'-Phosphoribosyl-N-formylglycinamide <=> 2-(Formamido)-N1-(5'-phosphoribosyl)acetamidine. ATP + 5'-Phosphoribosyl-N-formylglycinamide + L-Glutamine + H2O <=> ADP + Orthophosphate + 2-(Formamido)-N1-(5'-phosphoribosyl)acetamidine + L-Glutamate (R04463, EC 6.3.5.3). Catalysed by phosphoribosylformylglycinamidine synthase subunit PurS: Deima_2776; phosphoribosylformylglycinamidine synthase subunit PurQ / glutaminase: Deima_2777; phosphoribosylformylglycinamidine synthase subunit PurL: Deima_2779.
- 2-(Formamido)-N1-(5'-phosphoribosyl)acetamidine <=> Aminoimidazole ribotide. ATP + 2-(Formamido)-N1-(5'-phosphoribosyl)acetamidine <=> ADP + Orthophosphate + Aminoimidazole ribotide (R04208, EC 6.3.3.1). Catalysed by phosphoribosylformylglycinamidine cyclo-ligase: Deima_1334.
- Aminoimidazole ribotide <=> 5-Carboxyamino-1-(5-phospho-D-ribosyl)imidazole. ATP + Aminoimidazole ribotide + HCO3- <=> ADP + Orthophosphate + 5-Carboxyamino-1-(5-phospho-D-ribosyl)imidazole (R07404, EC 6.3.4.18). Catalysed by 5-(carboxyamino)imidazole ribonucleotide synthase: Deima_3175.
- 5-Carboxyamino-1-(5-phospho-D-ribosyl)imidazole <=> 1-(5-Phospho-D-ribosyl)-5-amino-4-imidazolecarboxylate (R07405, EC 5.4.99.18). Catalysed by 5-(carboxyamino)imidazole ribonucleotide mutase: Deima_2666, Deima_3174.
- 1-(5-Phospho-D-ribosyl)-5-amino-4-imidazolecarboxylate <=> 1-(5'-Phosphoribosyl)-5-amino-4-(N-succinocarboxamide)-imidazole. ATP + 1-(5-Phospho-D-ribosyl)-5-amino-4-imidazolecarboxylate + L-Aspartate <=> ADP + Orthophosphate + 1-(5'-Phosphoribosyl)-5-amino-4-(N-succinocarboxamide)-imidazole (R04591, EC 6.3.2.6). Catalysed by phosphoribosylaminoimidazole-succinocarboxamide synthase: Deima_2775.
- 1-(5'-Phosphoribosyl)-5-amino-4-(N-succinocarboxamide)-imidazole <=> 1-(5'-Phosphoribosyl)-5-amino-4-imidazolecarboxamide. 1-(5'-Phosphoribosyl)-5-amino-4-(N-succinocarboxamide)-imidazole <=> Fumarate + 1-(5'-Phosphoribosyl)-5-amino-4-imidazolecarboxamide (R04559, EC 4.3.2.2). Catalysed by adenylosuccinate lyase: Deima_2606.
- 1-(5'-Phosphoribosyl)-5-amino-4-imidazolecarboxamide <=> 1-(5'-Phosphoribosyl)-5-formamido-4-imidazolecarboxamide. 10-Formyltetrahydrofolate + 1-(5'-Phosphoribosyl)-5-amino-4-imidazolecarboxamide <=> Tetrahydrofolate + 1-(5'-Phosphoribosyl)-5-formamido-4-imidazolecarboxamide (R04560, EC 2.1.2.3). Catalysed by phosphoribosylaminoimidazolecarboxamide formyltransferase / IMP cyclohydrolase: Deima_1904.
- (2S,3S)-3-Hydroxy-2-methylbutanoyl-CoA <=> 2-Methylbut-2-enoyl-CoA. (2S,3S)-3-Hydroxy-2-methylbutanoyl-CoA <=> 2-Methylbut-2-enoyl-CoA + H2O (R04204, EC 4.2.1.17). Catalysed by enoyl-CoA hydratase: Deima_2626.
- Homoisocitrate <=> (Z)-But-1-ene-1,2,4-tricarboxylate. Homoisocitrate <=> (Z)-But-1-ene-1,2,4-tricarboxylate + H2O (R04371, EC 4.2.1.114). Catalysed by methanogen homoaconitase large subunit: Deima_1355; methanogen homoaconitase small subunit: Deima_1353.
- 2-Octaprenyl-6-methoxy-1,4-benzoquinone <=> 2-Octaprenyl-3-methyl-6-methoxy-1,4-benzoquinone. 2-Octaprenyl-6-methoxy-1,4-benzoquinone + S-Adenosyl-L-methionine <=> 2-Octaprenyl-3-methyl-6-methoxy-1,4-benzoquinone + S-Adenosyl-L-homocysteine (R04990). Catalysed by demethylmenaquinone methyltransferase / 2-methoxy-6-polyprenyl-1,4-benzoquinol methylase: Deima_2856.
- meso-2,3-Butanediol <=> (R)-Acetoin. meso-2,3-Butanediol + NAD+ <=> (R)-Acetoin + NADH + H+ (R10505, EC 1.1.1.-). Catalysed by meso-butanediol dehydrogenase / (S,S)-butanediol dehydrogenase / diacetyl reductase: Deima_0918.
- D-Fructose <=> D-Fructose 6-phosphate. ATP + D-Fructose <=> ADP + D-Fructose 6-phosphate (R00760, EC 2.7.1.4). Catalysed by fructokinase: Deima_1720.
- Sucrose <=> D-Fructose. Sucrose + H2O <=> D-Fructose + D-Glucose (R00801, EC 3.2.1.20). Catalysed by alpha-glucosidase: Deima_1399, Deima_2828, Deima_3095.
- UDP-glucose <=> alpha,alpha'-Trehalose 6-phosphate. UDP-glucose + alpha-D-Glucose 6-phosphate <=> UDP + alpha,alpha'-Trehalose 6-phosphate (R02737, EC 2.4.1.15). Catalysed by trehalose 6-phosphate synthase/phosphatase: Deima_2782.
- alpha,alpha'-Trehalose 6-phosphate <=> alpha,alpha-Trehalose. alpha,alpha'-Trehalose 6-phosphate + H2O <=> alpha,alpha-Trehalose + Orthophosphate (R02778, EC 3.1.3.12). Catalysed by trehalose 6-phosphate phosphatase: Deima_2781; trehalose 6-phosphate synthase/phosphatase: Deima_2782.
- (S)-3-Methyl-2-oxopentanoic acid + Enzyme N6-(lipoyl)lysine <=> [Dihydrolipoyllysine-residue (2-methylpropanoyl)transferase] S-(2-methylbutanoyl)dihydrolipoyllysine + CO2 (R04225, EC 1.2.4.4). Catalysed by 2-oxoisovalerate dehydrogenase E1 component subunit alpha: Deima_0499; 2-oxoisovalerate dehydrogenase E1 component subunit beta: Deima_0500.
- Prephytoene diphosphate <=> all-trans-Phytoene + Diphosphate (R07270, EC 2.5.1.32). Catalysed by 15-cis-phytoene synthase: Deima_2482.
- Enzyme N6-(dihydrolipoyl)lysine + NAD+ <=> Enzyme N6-(lipoyl)lysine + NADH + H+ (R07618, EC 1.8.1.4). Catalysed by dihydrolipoyl dehydrogenase: Deima_0504, Deima_2793.

Other genes on the map
- Deima_0688: Nitric-oxide synthase [K00491; EC 1.14.14.47]
- Deima_0336: pyruvate, phosphate dikinase [K01006; EC 2.7.9.1]
- Deima_2907: Phosphate acyltransferase [K03621; EC 2.3.1.274]
- Deima_1346: acetylglutamate kinase [K05828; EC 2.7.2.17, 2.7.2.19]
- Deima_1349: N-acetyl-gamma-glutamyl-phosphate reductase [K05829; EC 1.2.1.103, 1.2.1.106]
- Deima_2454: Acetylornithine/succinyldiaminopimelateamino transferase [K05830; EC 2.6.1.118, 2.6.1.124]
- Deima_1022: N-carbamoylputrescine amidase [K12251; EC 3.5.1.53]

Modules complete in this genome
- Valine/isoleucine biosynthesis, pyruvate => valine / 2-oxobutanoate => isoleucine (M00019)
- Cysteine biosynthesis, serine => cysteine (M00021)
- Tryptophan biosynthesis, chorismate => tryptophan (M00023)
- C10-C20 isoprenoid biosynthesis, bacteria (M00364)
- Glyoxylate cycle (M00012)
- Threonine biosynthesis, aspartate => homoserine => threonine (M00018)
- C5 isoprenoid biosynthesis, non-mevalonate pathway (M00096)
- Lycopene biosynthesis, geranylgeranyl-PP => lycopene (M00097)
- Trehalose biosynthesis, D-glucose-1P => trehalose (M00565)
- Leucine biosynthesis, 2-oxoisovalerate => 2-oxoisocaproate (M00432)
- dTDP-L-Rha biosynthesis, Glc-1P => dTDP-L-Rha (M00793)

Related pathways
- Glycolysis / Gluconeogenesis; Citrate cycle (TCA cycle); Pentose phosphate pathway; Ascorbate and aldarate metabolism; Ubiquinone and other terpenoid-quinone biosynthesis; Arginine biosynthesis; Purine metabolism; Alanine, aspartate and glutamate metabolism; Glycine, serine and threonine metabolism; Monobactam biosynthesis; Cysteine and methionine metabolism; Valine, leucine and isoleucine degradation; Valine, leucine and isoleucine biosynthesis; Lysine biosynthesis; Penicillin and cephalosporin biosynthesis; Carbapenem biosynthesis; Histidine metabolism; Tryptophan metabolism; Phenylalanine, tyrosine and tryptophan biosynthesis; Novobiocin biosynthesis; Phenazine biosynthesis; Cyanoamino acid metabolism; Starch and sucrose metabolism; Streptomycin biosynthesis; Polyketide sugar unit biosynthesis; Acarbose and validamycin biosynthesis; Glycerophospholipid metabolism; alpha-Linolenic acid metabolism; Glyoxylate and dicarboxylate metabolism; Butanoate metabolism; Riboflavin metabolism; Pantothenate and CoA biosynthesis; Porphyrin metabolism; Terpenoid backbone biosynthesis; Carotenoid biosynthesis; Biosynthesis of various plant secondary metabolites; Biosynthesis of siderophore group nonribosomal peptides
